Phospholipid Biosynthesis CL(14:0/19:0cycw7/14:0/19:0cycw7) (SMP0629081)

Organism: Megasphaera elsdenii DSM 20460
Category: Metabolite Pathway / Metabolic
Propagated by homology from SMP0001067

Summary
Phospholipids are membrane components in E. coli. The major phospholipids of E. coli are phosphatidylethanolamine, phosphatidylglycerol, and cardiolipin. All phospholipids contain sn-glycerol-3-phosphate esterified with fatty acids at the sn-1 and sn-2 positions. The reaction starts from a glycerone phosphate (dihydroxyacetone phosphate) produced in glycolysis. The glycerone phosphate is transformed into an sn-glycerol 3-phosphate (glycerol 3 phosphate) by NADPH-driven glycerol-3-phosphate dehydrogenase. sn-Glycerol 3-phosphate is transformed to a 1-acyl-sn-glycerol 3-phosphate (lysophosphatidic acid). This can be achieved by an sn-glycerol-3-phosphate acyltransferase that interacts either with a long-chain acyl-CoA or with an acyl-[acp]. The 1-acyl-sn-glycerol 3-phosphate is transformed into a 1,2-diacyl-sn-glycerol 3-phosphate (phosphatidic acid) through a 1-acylglycerol-3-phosphate O-acyltransferase. This compound is then converted into a CPD-diacylglycerol through a CTP phosphatidate cytididyltransferase. CPD-diacylglycerol can be transformed either into an L-1-phosphatidylserine or an L-1-phosphatidylglycerol-phosphate through a phosphatidylserine synthase or a phosphatidylglycerophosphate synthase, respectively. The L-1-phosphatidylserine transforms into L-1-phosphatidylethanolamine through a phosphatidylserine decarboxylase. On the other hand, L-1-phosphatidylglycerol-phosphate gets transformed into an L-1-phosphatidyl-glycerol through a phosphatidylglycerophosphatase. These 2 products combine to produce a cardiolipin and an ethanolamine. The L-1 phosphatidyl-glycerol can also interact with cardiolipin synthase resulting in a glycerol and a cardiolipin.

Reactions among these elements
1. PS(14:0/19:0cycw7) + Hydrogen Ion => PE(14:0/19:0cycw7) + Carbon dioxide; enzyme: phosphatidylserine decarboxylase

Proteins
Glycerol-3-phosphate dehydrogenase [NAD(P)+]; 1-acyl-sn-glycerol-3-phosphate acyltransferase; Phosphatidate cytidylyltransferase; Phosphoenolpyruvate-protein phosphotransferase; Membrane protein; Reductase; Transport protein; Pyruvate dehydrogenase

Genes in the diagram
MELS_0311, MELS_0945

Metabolites
11,12-Methyleneoctadecanoyl-CoA; acyl-[acp] ; a holo-[acyl-carrier protein]; CDP-DG(14:0/19:0cycw7); CL(14:0/19:0cycw7/14:0/19:0cycw7); Cytidine monophosphate; Cytidine triphosphate; Dihydroxyacetone phosphate; Ethanolamine; Glycerol; Glycerol 3-phosphate; L-Serine; L-Sorbose; LysoPA(14:0/0:0); NADP; NADPH; PA(14:0/19:0cycw7); PE(14:0/19:0cycw7); PG(14:0/19:0cycw7); PGP(14:0/19:0cycw7); Protein; PS(14:0/19:0cycw7); Tetradecanoyl-CoA